Organism: Pseudomonas aeruginosa
Category: Metabolite Pathway / Metabolic
Propagated by homology from SMP0001151

Description:
Phospholipids are membrane components in E. coli. The major phospholipids of E. coli are phosphatidylethanolamine, phosphatidylglycerol, and cardiolipin. All phospholipids contain sn-glycerol-3-phosphate esterified with fatty acids at the sn-1 and sn-2 positions. The reaction starts from a glycerone phosphate (dihydroxyacetone phosphate) produced in glycolysis. The glycerone phosphate is transformed into an sn-glycerol 3-phosphate (glycerol 3 phosphate) by NADPH-driven glycerol-3-phosphate dehydrogenase. sn-Glycerol 3-phosphate is transformed to a 1-acyl-sn-glycerol 3-phosphate (lysophosphatidic acid). This can be achieved by an sn-glycerol-3-phosphate acyltransferase that interacts either with a long-chain acyl-CoA or with an acyl-[acp]. The 1-acyl-sn-glycerol 3-phosphate is transformed into a 1,2-diacyl-sn-glycerol 3-phosphate (phosphatidic acid) through a 1-acylglycerol-3-phosphate O-acyltransferase. This compound is then converted into a CPD-diacylglycerol through a CTP phosphatidate cytididyltransferase. CPD-diacylglycerol can be transformed either into an L-1-phosphatidylserine or an L-1-phosphatidylglycerol-phosphate through a phosphatidylserine synthase or a phosphatidylglycerophosphate synthase, respectively. The L-1-phosphatidylserine transforms into L-1-phosphatidylethanolamine through a phosphatidylserine decarboxylase. On the other hand, L-1-phosphatidylglycerol-phosphate gets transformed into an L-1-phosphatidyl-glycerol through a phosphatidylglycerophosphatase. These 2 products combine to produce a cardiolipin and an ethanolamine. The L-1 phosphatidyl-glycerol can also interact with cardiolipin synthase resulting in a glycerol and a cardiolipin.

Pathway: Phospholipid Biosynthesis CL(15:0cycw5/16:1(9Z)/17:0cycw7/17:0cycw7) (SMP0649864)